Path2Models BMID000000140801: Glycolysis / Gluconeogenesis
Organism: Nitratiruptor sp. (strain SB155-2)
37 reactions and 59 genes.
The model assigns no subsystems; reactions are grouped by the KEGG pathway of their KEGG reaction, so a group may be only a fragment of its pathway. Arrows are two-way because the pipeline did not curate directions.

1. D-fructose-1,6-bisphosphate D-glyceraldehyde-3-phosphate-lyase (glycerone-phosphate-forming), EC 4.1.2.13
   D-fructofuranose 1,6-bisphosphate(4-) <=> D-glyceraldehyde 3-phosphate + glycerone phosphate  (intracellular)
   Genes: NIS_0562 or NIS_0927 or MetaCyc_GHA5_590_MONOMER or MetaCyc_GHA5_966_MONOMER

2. D-glyceraldehyde-3-phosphate:NAD+ oxidoreductase (phosphorylating), EC 1.2.1.12, 1.2.1.13, 1.2.1.59
   H(+) + NADH(2-) + 3-phosphonato-D-glyceroyl phosphate(4-) <=> D-glyceraldehyde 3-phosphate + NAD(+) + phosphate  (intracellular)
   Genes: NIS_0921 or NIS_1492 or MetaCyc_GHA5_960_MONOMER or MetaCyc_GHA5_1537_MONOMER

3. D-glyceraldehyde-3-phosphate aldose-ketose-isomerase, EC 5.3.1.1
   glycerone phosphate <=> D-glyceraldehyde 3-phosphate  (intracellular)
   Genes: NIS_1490 or MetaCyc_GHA5_1535_MONOMER

4. D-glyceraldehyde-3-phosphate:NADP+ oxidoreductase (phosphorylating), EC 1.2.1.13, 1.2.1.59
   H(+) + 3-phosphonato-D-glyceroyl phosphate(4-) + NADPH <=> NADP(+) + D-glyceraldehyde 3-phosphate + phosphate  (intracellular)
   Genes: NIS_0921 or NIS_1492

5. Acetaldehyde:NADP+ oxidoreductase, EC 1.2.1.3, 1.2.1.4, 1.2.1.5
   H2O + NADP(+) + acetaldehyde <=> 2 H(+) + acetate + NADPH  (intracellular)

6. Acetate:CoA ligase (AMP-forming), EC 6.2.1.1
   diphosphate(3-) + AMP + acetyl-CoA(4-) <=> CoA + acetate + ATP  (intracellular)
   Genes: NIS_0521 or MetaCyc_GHA5_549_MONOMER

7. Acetate:CoA ligase (ADP-forming), EC 6.2.1.13
   CoA + acetate + ATP <=> acetyl-CoA(4-) + ADP + phosphate  (intracellular)
   Genes: NIS_0521 or MetaCyc_GHA5_963_MONOMER

8. acetyl-CoA:enzyme N6-(dihydrolipoyl)lysine S-acetyltransferase, EC 2.3.1.12
   dihydrolipoylprotein + acetyl-CoA(4-) <=> CoA + [Dihydrolipoyllysine-residue acetyltransferase] S-acetyldihydrolipoyllysine  (intracellular)
   Genes: NIS_0932 or NIS_0931 or NIS_0933 or NIS_0934 or NIS_1602 or NIS_1603 or NIS_1604 or NIS_1605

9. R03270, EC 1.2.4.1
   H(+) + [Dihydrolipoyllysine-residue acetyltransferase] S-acetyldihydrolipoyllysine + Thiamine diphosphate <=> 2-Hydroxyethyl-ThPP + Enzyme N6-(lipoyl)lysine  (intracellular)
   Genes: NIS_0933 or NIS_0934 or NIS_0931 or NIS_0932 or NIS_1602 or NIS_1603 or NIS_1604 or NIS_1605

10. pyruvate:thiamin diphosphate acetaldehydetransferase (decarboxylating), EC 1.2.4.1, 2.2.1.6, 4.1.1.1
   H(+) + H(+) + pyruvate + Thiamine diphosphate <=> CO(2) + 2-Hydroxyethyl-ThPP  (intracellular)
   Genes: NIS_0933 or NIS_0934 or NIS_0810 or NIS_0811 or NIS_0931 or NIS_0932 or NIS_1602 or NIS_1603 or NIS_1604 or NIS_1605 or MetaCyc_GHA5_972_MONOMER or MetaCyc_GHA5_973_MONOMER

11. ATP:oxaloacetate carboxy-lyase (transphosphorylating;phosphoenolpyruvate-forming), EC 4.1.1.49
   CO(2) + ADP + phosphoenolpyruvate <=> ATP + oxaloacetate  (intracellular)
   Genes: NIS_0043 or MetaCyc_GHA5_43_MONOMER

12. GTP:oxaloacetate carboxy-lyase (adding GTP;phosphoenolpyruvate-forming), EC 4.1.1.32
   H(+) + oxaloacetate + GTP <=> CO(2) + GDP(2-) + phosphoenolpyruvate  (intracellular)
   Genes: NIS_0043

13. pyruvate:ferredoxin 2-oxidoreductase (CoA-acetylating), EC 1.2.7.-, 1.2.7.1
   H(+) + CO(2) + reduced ferredoxin + acetyl-CoA(4-) <=> CoA + oxidized ferredoxin + pyruvate  (intracellular)
   Genes: NIS_1602 or NIS_1603 or NIS_1604 or NIS_1605 or NIS_0931 or NIS_0932 or NIS_0933 or NIS_0934 or MetaCyc_GHA5_1647_MONOMER or MetaCyc_GHA5_1648_MONOMER or MetaCyc_GHA5_1649_MONOMER or MetaCyc_GHA5_1650_MONOMER

14. ATP:pyruvate 2-O-phosphotransferase, EC 2.7.1.40
   pyruvate + ATP <=> H(+) + ADP + phosphoenolpyruvate  (intracellular)
   Genes: NIS_1773 or NIS_0395 or NIS_0923 or MetaCyc_GHA5_1821_MONOMER

15. 2-phospho-D-glycerate hydro-lyase (phosphoenolpyruvate-forming), EC 4.2.1.11
   H2O + phosphoenolpyruvate <=> 2-phospho-D-glycerate  (intracellular)
   Genes: NIS_1657 or MetaCyc_GHA5_1702_MONOMER

16. 2-Phospho-D-glycerate 2,3-phosphomutase, EC 5.4.2.1, 5.4.2.4
   3-phospho-D-glycerate <=> 2-phospho-D-glycerate  (intracellular)
   Genes: NIS_0920 or MetaCyc_GHA5_959_MONOMER

17. ITP:oxaloacetate carboxy-lyase (adding ITP; phosphoenolpyruvate-forming), EC 4.1.1.32, 4.1.1.49
   H(+) + CO(2) + phosphoenolpyruvate + IDP <=> ITP(3-) + oxaloacetate  (intracellular)
   Genes: NIS_0043

18. (S)-Lactate:NAD+ oxidoreductase, EC 1.1.1.27
   H(+) + NADH(2-) + pyruvate <=> (S)-lactate + NAD(+)  (intracellular)
   Genes: MetaCyc_GHA5_874_MONOMER

19. enzyme N6-(dihydrolipoyl)lysine:NAD+ oxidoreductase, EC 1.8.1.4
   H(+) + NADH(2-) + Enzyme N6-(lipoyl)lysine <=> dihydrolipoylprotein + NAD(+)  (intracellular)
   Genes: NIS_0931 or NIS_0841 or NIS_0842 or NIS_0843 or NIS_0844 or NIS_0932 or NIS_0933 or NIS_0934 or NIS_1602 or NIS_1603 or NIS_1604 or NIS_1605

20. Acetaldehyde:NAD+ oxidoreductase, EC 1.17.1.4, 1.2.1.18, 1.2.1.19, 1.2.1.21, 1.2.1.22, 1.2.1.24, 1.2.1.28, 1.2.1.3, 1.2.1.31, 1.2.1.32, 1.2.1.36, 1.2.1.39, 1.2.1.41, 1.2.1.46, 1.2.1.47, 1.2.1.48, 1.2.1.5, 1.2.1.69, 1.2.1.8, 1.5.1.12
   H2O + acetaldehyde + NAD(+) <=> 2 H(+) + NADH(2-) + acetate  (intracellular)
   Genes: MetaCyc_GHA5_1586_MONOMER

21. ethanol:NAD+ oxidoreductase, EC 1.1.1.1, 1.1.1.6, 1.1.1.71, 1.1.1.78
   H(+) + NADH(2-) + acetaldehyde <=> ethanol + NAD(+)  (intracellular)
   Genes: MetaCyc_GHA5_1804_MONOMER

22. ATP:D-fructose-6-phosphate 1-phosphotransferase, EC 2.7.1.11
   H(+) + D-fructofuranose 1,6-bisphosphate(4-) + ADP <=> ATP + beta-D-fructofuranose 6-phosphate(2-)  (intracellular)
   Genes: NIS_0897 or NIS_0796 or MetaCyc_GHA5_936_MONOMER

23. D-Fructose-1,6-bisphosphate 1-phosphohydrolase, EC 3.1.3.11
   H2O + D-fructofuranose 1,6-bisphosphate(4-) <=> beta-D-fructofuranose 6-phosphate(2-) + phosphate  (intracellular)
   Genes: NIS_0796 or NIS_0897 or MetaCyc_GHA5_833_MONOMER

24. alpha-D-Glucose 6-phosphate ketol-isomerase, EC 5.3.1.9
   beta-D-fructofuranose 6-phosphate(2-) <=> alpha-D-glucose 6-phosphate(2-)  (intracellular)
   Genes: NIS_0945 or MetaCyc_GHA5_984_MONOMER

25. alpha-D-Glucose 1-phosphate 1,6-phosphomutase, EC 5.4.2.10, 5.4.2.2, 5.4.2.5, 5.4.2.6, 5.4.2.8
   alpha-D-glucose 6-phosphate(2-) <=> alpha-D-glucose 1-phosphate(2-)  (intracellular)
   Genes: NIS_0946 or NIS_1428 or MetaCyc_GHA5_985_MONOMER

26. alpha-D-Glucose 6-phosphate ketol-isomerase, EC 5.1.3.15, 5.3.1.9
   alpha-D-glucose 6-phosphate(2-) <=> beta-D-glucose 6-phosphate(2-)  (intracellular)
   Genes: NIS_0945

27. D-glucose-6-phosphate aldose-ketose-isomerase, EC 5.3.1.9
   beta-D-fructofuranose 6-phosphate(2-) <=> beta-D-glucose 6-phosphate(2-)  (intracellular)
   Genes: NIS_0945 or MetaCyc_GHA5_984_MONOMER

28. ATP:beta-D-glucose 6-phosphotransferase, EC 2.7.1.1, 2.7.1.2
   H(+) + beta-D-glucose 6-phosphate(2-) + ADP <=> beta-D-glucose + ATP  (intracellular)
   Genes: NIS_0938 or MetaCyc_GHA5_977_MONOMER

29. Polyphosphate:D-glucose 6-phosphotransferase, EC 2.7.1.63
   beta-D-glucose + an oligophosphate <=> an oligophosphate + beta-D-glucose 6-phosphate(2-)  (intracellular)
   Genes: NIS_0938

30. Polyphosphate:D-glucose 6-phosphotransferase, EC 2.7.1.63
   an oligophosphate + alpha-D-glucose <=> an oligophosphate + alpha-D-glucose 6-phosphate(2-)  (intracellular)
   Genes: NIS_0938

31. ATP:alpha-D-glucose 6-phosphotransferase, EC 2.7.1.1, 2.7.1.2
   H(+) + alpha-D-glucose 6-phosphate(2-) + ADP <=> ATP + alpha-D-glucose  (intracellular)
   Genes: NIS_0938

32. alpha-D-Glucose 6-phosphate phosphohydrolase, EC 3.1.3.9
   H2O + alpha-D-glucose 6-phosphate(2-) <=> phosphate + alpha-D-glucose  (intracellular)
   Genes: NIS_0938

33. ADP:D-glucose 6-phosphotransferase, EC 2.7.1.147
   H(+) + AMP + alpha-D-glucose 6-phosphate(2-) <=> ADP + alpha-D-glucose  (intracellular)
   Genes: NIS_0938

34. D-glucose 1-epimerase, EC 5.1.3.3
   beta-D-glucose <=> alpha-D-glucose  (intracellular)

35. ADP:D-glucose 6-phosphotransferase, EC 2.7.1.147
   H(+) + AMP + beta-D-glucose 6-phosphate(2-) <=> beta-D-glucose + ADP  (intracellular)
   Genes: NIS_0938

36. ADP:D-fructose-6-phosphate 1-phosphotransferase, EC 2.7.1.146
   H(+) + AMP + D-fructofuranose 1,6-bisphosphate(4-) <=> ADP + beta-D-fructofuranose 6-phosphate(2-)  (intracellular)
   Genes: NIS_0796 or NIS_0897

37. ATP:3-phospho-D-glycerate 1-phosphotransferase, EC 2.7.2.3
   3-phosphonato-D-glyceroyl phosphate(4-) + ADP <=> 3-phospho-D-glycerate + ATP  (intracellular)
   Genes: NIS_1491 or MetaCyc_GHA5_1536_MONOMER